KBase model GCF_001454945.1: Valine, leucine and isoleucine biosynthesis
Organism: Intestinimonas butyriciproducens
8 reactions and 7 genes.
The model file names no subsystems; reactions are grouped by the subsystem or pathway that their identifiers have in BiGG, VMH, KEGG or MetaCyc, so a group may be only a fragment of its pathway.

1. acetyl-CoA:3-methyl-2-oxobutanoate C-acetyltransferase (thioester-hydrolysing, carboxymethyl-forming), EC 2.3.3.13, 4.1.3.12
   H2O + Acetyl-CoA + 3-Methyl-2-oxobutanoate -> CoA + H+ + 2-Isopropylmalate  (cytosol)
   Genes: IB211_RS08815

2. 2-Isopropylmalate hydro-lyase, EC 4.2.1.33
   2-Isopropylmalate <-> H2O + 2-Isopropylmaleate  (cytosol)
   Genes: IB211_RS07695 or IB211_RS07690 or (IB211_RS07695 and IB211_RS07690)

3. 3-Isopropylmalate hydro-lyase, EC 4.2.1.33
   3-Isopropylmalate <-> H2O + 2-Isopropylmaleate  (cytosol)
   Genes: IB211_RS07695 or IB211_RS07690 or (IB211_RS07695 and IB211_RS07690)

4. (S)-2-Aceto-2-hydroxybutanoate:NADP+ oxidoreductase (isomerizing), EC 1.1.1.86, 5.4.99.3
   2-Aceto-2-hydroxybutanoate <-> (R)-3-Hydroxy-3-methyl-2-oxopentanoate  (cytosol)
   Genes: IB211_RS03160

5. (R)-2,3-Dihydroxy-3-methylpentanoate:NADP+ oxidoreductase (isomerizing), EC 1.1.1.86
   NADP + 2,3-Dihydroxy-3-methylvalerate <-> NADPH + H+ + (R)-3-Hydroxy-3-methyl-2-oxopentanoate  (cytosol)
   Genes: IB211_RS03160

6. 3-Isopropylmalate:NAD+ oxidoreductase, EC 1.1.1.85
   NAD + 3-Isopropylmalate <-> NADH + H+ + 2-isopropyl-3-oxosuccinate  (cytosol)
   Genes: IB211_RS07700

7. (R)-2,3-Dihydroxy-3-methylpentanoate hydro-lyase, EC 4.2.1.9
   2,3-Dihydroxy-3-methylvalerate -> H2O + 3MOP  (cytosol)
   Genes: IB211_RS03145 and IB211_RS04840

8. (R)-2,3-Dihydroxy-3-methylbutanoate:NADP+ oxidoreductase (isomerizing), EC 1.1.1.86
   NADP + 2,3-Dihydroxy-isovalerate <-> NADPH + H+ + 2-Oxo-3-hydroxyisovalerate  (cytosol)
   Genes: IB211_RS03160

Genes: IB211_RS08815, IB211_RS03160, IB211_RS07695, IB211_RS07690, IB211_RS07700, IB211_RS03145, IB211_RS04840